One subsystem of The Consensus Genome-Scale Metabolic Model of Yeast (hongzhonglu/digital_cell_course), a genome-scale metabolic model of Saccharomyces cerevisiae S288C: 69 reactions and 17 genes.

reaction | equation | compartment | EC | gene rule | PMID
alcohol dehydrogenase (glycerol, NADP) | D-glyceraldehyde + H+ + NADPH => glycerol + NADP(+) | cytoplasm | 1.1.1.-, 1.1.1.21 | YPR1 [YDR368W] or GRE3 [YHR104W] | 12210903
glycerol-3-phosphatase | glycerol 3-phosphate + H2O => glycerol + phosphate | cytoplasm | 3.1.3.21 | GPP2 [YER062C] or GPP1 [YIL053W] | -
glycerol-3-phosphate acyltransferase (16:0), ER membrane | 2 H+ + palmitoyl-CoA + glycerol 3-phosphate => CoA + 1-acyl-sn-glycerol 3-phosphate (16:0) | endoplasmic reticulum membrane | 2.3.1.15, 2.3.1.42 | SCT1 [YBL011W] or GPT2 [YKR067W] | 22345606
1-acyl-sn-glycerol-3-phosphate acyltransferase (1-16:0, 2-16:1), ER membrane | palmitoleoyl-CoA(4-) + 1-acyl-sn-glycerol 3-phosphate (16:0) => CoA + phosphatidate (1-16:0, 2-16:1) | endoplasmic reticulum membrane | 2.3.1.23, 2.3.1.51 | ALE1 [YOR175C] | 22345606
PA phosphatase (1-16:0, 2-16:1), ER membrane | H2O + phosphatidate (1-16:0, 2-16:1) => 2 H+ + phosphate + diglyceride (1-16:0, 2-16:1) | endoplasmic reticulum membrane | 3.1.3.4 | PAH1 [YMR165C] | 22345606
1-acyl-sn-glycerol-3-phosphate acyltransferase (1-16:0, 2-18:1), ER membrane | oleoyl-CoA + 1-acyl-sn-glycerol 3-phosphate (16:0) => CoA + phosphatidate (1-16:0, 2-18:1) | endoplasmic reticulum membrane | 2.3.1.23, 2.3.1.51 | SLC1 [YDL052C] or ALE1 [YOR175C] | 22345606
PA phosphatase (1-16:0, 2-18:1), ER membrane | H2O + phosphatidate (1-16:0, 2-18:1) => 2 H+ + phosphate + diglyceride (1-16:0, 2-18:1) | endoplasmic reticulum membrane | 3.1.3.4 | PAH1 [YMR165C] | 22345606
glycerol-3-phosphate acyltransferase (16:1), ER membrane | 2 H+ + palmitoleoyl-CoA(4-) + glycerol 3-phosphate => CoA + 1-acyl-sn-glycerol 3-phosphate (16:1) | endoplasmic reticulum membrane | 2.3.1.15, 2.3.1.42 | SCT1 [YBL011W] or GPT2 [YKR067W] | 22345606
1-acyl-sn-glycerol-3-phosphate acyltransferase (1-16:1, 2-16:1), ER membrane | palmitoleoyl-CoA(4-) + 1-acyl-sn-glycerol 3-phosphate (16:1) => CoA + phosphatidate (1-16:1, 2-16:1) | endoplasmic reticulum membrane | 2.3.1.23, 2.3.1.51 | ALE1 [YOR175C] | 22345606
PA phosphatase (1-16:1, 2-16:1), ER membrane | H2O + phosphatidate (1-16:1, 2-16:1) => 2 H+ + phosphate + diglyceride (1-16:1, 2-16:1) | endoplasmic reticulum membrane | 3.1.3.4 | PAH1 [YMR165C] | 22345606
diacylglycerol acyltransferase (1-16:1, 2-16:1, 3-16:1), ER membrane | palmitoleoyl-CoA(4-) + diglyceride (1-16:1, 2-16:1) => CoA + triglyceride (1-16:1, 2-16:1, 3-16:1) | endoplasmic reticulum membrane | 2.3.1.20, 2.3.1.22, 2.3.1.26 | ARE1 [YCR048W] or ARE2 [YNR019W] or DGA1 [YOR245C] | 22345606
1-acyl-sn-glycerol-3-phosphate acyltransferase (1-16:1, 2-18:1), ER membrane | oleoyl-CoA + 1-acyl-sn-glycerol 3-phosphate (16:1) => CoA + phosphatidate (1-16:1, 2-18:1) | endoplasmic reticulum membrane | 2.3.1.23, 2.3.1.51 | SLC1 [YDL052C] or ALE1 [YOR175C] | 22345606
PA phosphatase (1-16:1, 2-18:1), ER membrane | H2O + phosphatidate (1-16:1, 2-18:1) => 2 H+ + phosphate + diglyceride (1-16:1, 2-18:1) | endoplasmic reticulum membrane | 3.1.3.4 | PAH1 [YMR165C] | 22345606
glycerol-3-phosphate acyltransferase (18:0), ER membrane | 2 H+ + stearoyl-CoA + glycerol 3-phosphate => CoA + 1-acyl-sn-glycerol 3-phosphate (18:0) | endoplasmic reticulum membrane | 2.3.1.15, 2.3.1.42 | GPT2 [YKR067W] | 22345606
1-acyl-sn-glycerol-3-phosphate acyltransferase (1-18:0, 2-16:1), ER membrane | palmitoleoyl-CoA(4-) + 1-acyl-sn-glycerol 3-phosphate (18:0) => CoA + phosphatidate (1-18:0, 2-16:1) | endoplasmic reticulum membrane | 2.3.1.23, 2.3.1.51 | ALE1 [YOR175C] | 22345606
PA phosphatase (1-18:0, 2-16:1), ER membrane | H2O + phosphatidate (1-18:0, 2-16:1) => 2 H+ + phosphate + diglyceride (1-18:0, 2-16:1) | endoplasmic reticulum membrane | 3.1.3.4 | PAH1 [YMR165C] | 22345606
1-acyl-sn-glycerol-3-phosphate acyltransferase (1-18:0, 2-18:1), ER membrane | oleoyl-CoA + 1-acyl-sn-glycerol 3-phosphate (18:0) => CoA + phosphatidate (1-18:0, 2-18:1) | endoplasmic reticulum membrane | 2.3.1.23, 2.3.1.51 | SLC1 [YDL052C] or ALE1 [YOR175C] | 22345606
PA phosphatase (1-18:0, 2-18:1), ER membrane | H2O + phosphatidate (1-18:0, 2-18:1) => 2 H+ + phosphate + diglyceride (1-18:0, 2-18:1) | endoplasmic reticulum membrane | 3.1.3.4 | PAH1 [YMR165C] | 22345606
1-acyl-sn-glycerol-3-phosphate acyltransferase (1-18:1, 2-16:1), ER membrane | palmitoleoyl-CoA(4-) + 1-acyl-sn-glycerol 3-phosphate (18:1) => CoA + phosphatidate (1-18:1, 2-16:1) | endoplasmic reticulum membrane | 2.3.1.23, 2.3.1.51 | ALE1 [YOR175C] | 22345606
PA phosphatase (1-18:1, 2-16:1), ER membrane | H2O + phosphatidate (1-18:1, 2-16:1) => 2 H+ + phosphate + diglyceride (1-18:1, 2-16:1) | endoplasmic reticulum membrane | 3.1.3.4 | PAH1 [YMR165C] | 22345606
1-acyl-sn-glycerol-3-phosphate acyltransferase (1-18:1, 2-18:1), ER membrane | oleoyl-CoA + 1-acyl-sn-glycerol 3-phosphate (18:1) => CoA + phosphatidate (1-18:1, 2-18:1) | endoplasmic reticulum membrane | 2.3.1.23, 2.3.1.51 | SLC1 [YDL052C] or ALE1 [YOR175C] | 22345606
PA phosphatase (1-18:1, 2-18:1), ER membrane | H2O + phosphatidate (1-18:1, 2-18:1) => 2 H+ + phosphate + diglyceride (1-18:1, 2-18:1) | endoplasmic reticulum membrane | 3.1.3.4 | PAH1 [YMR165C] | 22345606
1-acyl-sn-glycerol-3-phosphate acyltransferase (1-16:0, 2-18:1), lipid particle | oleoyl-CoA + 1-acyl-sn-glycerol 3-phosphate (16:0) => CoA + phosphatidate (1-16:0, 2-18:1) | lipid particle | 2.3.1.51, 3.1.1.3 | SLC1 [YDL052C] or TGL4 [YKR089C] or TGL5 [YOR081C] | 22345606
1-acyl-sn-glycerol-3-phosphate acyltransferase (1-16:1, 2-18:1), lipid particle | oleoyl-CoA + 1-acyl-sn-glycerol 3-phosphate (16:1) => CoA + phosphatidate (1-16:1, 2-18:1) | lipid particle | 2.3.1.51, 3.1.1.3 | SLC1 [YDL052C] or TGL4 [YKR089C] or TGL5 [YOR081C] | 22345606
1-acyl-sn-glycerol-3-phosphate acyltransferase (1-18:0, 2-18:1), lipid particle | oleoyl-CoA + 1-acyl-sn-glycerol 3-phosphate (18:0) => CoA + phosphatidate (1-18:0, 2-18:1) | lipid particle | 2.3.1.51, 3.1.1.3 | SLC1 [YDL052C] or TGL4 [YKR089C] or TGL5 [YOR081C] | 22345606
1-acyl-sn-glycerol-3-phosphate acyltransferase (1-18:1, 2-18:1), lipid particle | oleoyl-CoA + 1-acyl-sn-glycerol 3-phosphate (18:1) => CoA + phosphatidate (1-18:1, 2-18:1) | lipid particle | 2.3.1.51, 3.1.1.3 | SLC1 [YDL052C] or TGL4 [YKR089C] or TGL5 [YOR081C] | 22345606
lysoPA phosphatase (16:0), Golgi membrane | H2O + 1-acyl-sn-glycerol 3-phosphate (16:0) => phosphate + 2 H+ + 1-monoglyceride (16:0) | Golgi membrane | 3.1.3.-, 3.1.3.4 | LPP1 [YDR503C] | 22345606
lysoPA phosphatase (16:1), Golgi membrane | H2O + 1-acyl-sn-glycerol 3-phosphate (16:1) => phosphate + 2 H+ + 1-monoglyceride (16:1) | Golgi membrane | 3.1.3.-, 3.1.3.4 | LPP1 [YDR503C] | 22345606
lysoPA phosphatase (18:0), Golgi membrane | H2O + 1-acyl-sn-glycerol 3-phosphate (18:0) => phosphate + 2 H+ + 1-monoglyceride (18:0) | Golgi membrane | 3.1.3.-, 3.1.3.4 | LPP1 [YDR503C] | 22345606
lysoPA phosphatase (18:1), Golgi membrane | H2O + 1-acyl-sn-glycerol 3-phosphate (18:1) => phosphate + 2 H+ + 1-monoglyceride (18:1) | Golgi membrane | 3.1.3.-, 3.1.3.4 | LPP1 [YDR503C] | 22345606
MAG lipase (1-16:0), lipid particle | H2O + 1-monoglyceride (16:0) => H+ + palmitate + glycerol | lipid particle | 3.1.1.23 | YJU3 [YKL094W] | 22345606
MAG lipase (1-16:1), lipid particle | H2O + 1-monoglyceride (16:1) => H+ + palmitoleate + glycerol | lipid particle | 3.1.1.23 | YJU3 [YKL094W] | 22345606
MAG lipase (1-18:0), lipid particle | H2O + 1-monoglyceride (18:0) => H+ + stearate + glycerol | lipid particle | 3.1.1.23 | YJU3 [YKL094W] | 22345606
MAG lipase (1-18:1), lipid particle | H2O + 1-monoglyceride (18:1) => H+ + oleate + glycerol | lipid particle | 3.1.1.23 | YJU3 [YKL094W] | 22345606
PA kinase (1-16:0, 2-16:1), vacuolar membrane | phosphatidate (1-16:0, 2-16:1) + H+ + ATP <=> ADP + 1,2-diacylglycerol 3-diphosphate (1-16:0, 2-16:1) | vacuolar membrane | - | - | -
PA kinase (1-16:1, 2-16:1), vacuolar membrane | phosphatidate (1-16:1, 2-16:1) + H+ + ATP <=> ADP + 1,2-diacylglycerol 3-diphosphate (1-16:1, 2-16:1) | vacuolar membrane | - | - | -
PA kinase (1-18:0, 2-16:1), vacuolar membrane | phosphatidate (1-18:0, 2-16:1) + H+ + ATP <=> ADP + 1,2-diacylglycerol 3-diphosphate (1-18:0, 2-16:1) | vacuolar membrane | - | - | -
PA kinase (1-18:1, 2-16:1), vacuolar membrane | phosphatidate (1-18:1, 2-16:1) + H+ + ATP <=> ADP + 1,2-diacylglycerol 3-diphosphate (1-18:1, 2-16:1) | vacuolar membrane | - | - | -
PA kinase (1-16:0, 2-18:1), vacuolar membrane | phosphatidate (1-16:0, 2-18:1) + H+ + ATP <=> ADP + 1,2-diacylglycerol 3-diphosphate (1-16:0, 2-18:1) | vacuolar membrane | - | - | -
PA kinase (1-16:1, 2-18:1), vacuolar membrane | phosphatidate (1-16:1, 2-18:1) + H+ + ATP <=> ADP + 1,2-diacylglycerol 3-diphosphate (1-16:1, 2-18:1) | vacuolar membrane | - | - | -
PA kinase (1-18:0, 2-18:1), vacuolar membrane | phosphatidate (1-18:0, 2-18:1) + H+ + ATP <=> ADP + 1,2-diacylglycerol 3-diphosphate (1-18:0, 2-18:1) | vacuolar membrane | - | - | -
PA kinase (1-18:1, 2-18:1), vacuolar membrane | phosphatidate (1-18:1, 2-18:1) + H+ + ATP <=> ADP + 1,2-diacylglycerol 3-diphosphate (1-18:1, 2-18:1) | vacuolar membrane | - | - | -
D-Glyceraldehyde:NAD+ oxidoreductase | D-glyceraldehyde + H2O + NAD <=> 2 H+ + NADH + D-Glycerate | cytoplasm | 1.2.1.3 | HFD1 [YMR110C] | -
Glycerol-2-phosphate phosphohydrolase | H2O + glycerol 2-phosphate(2-) => glycerol + phosphate | cytoplasm | 3.1.3.19 | - | -
glycerol-1-phosphate phosphohydrolase | H2O + glycerol 1-phosphate => glycerol + phosphate | cytoplasm | - | GPP1 [YIL053W] or GPP2 [YER062C] | -
PA phosphatase (1-16:0, 2-16:1), Golgi membrane | phosphatidate (1-16:0, 2-16:1) + H2O => phosphate + diglyceride (1-16:0, 2-16:1) + 2 H+ | Golgi membrane | 3.1.3.-, 3.1.3.4 | LPP1 [YDR503C] | 22345606
PA phosphatase (1-16:0, 2-18:1), Golgi membrane | H2O + phosphatidate (1-16:0, 2-18:1) => phosphate + diglyceride (1-16:0, 2-18:1) + 2 H+ | Golgi membrane | 3.1.3.-, 3.1.3.4 | LPP1 [YDR503C] | 22345606
PA phosphatase (1-16:1, 2-16:1), Golgi membrane | H2O + phosphatidate (1-16:1, 2-16:1) => phosphate + diglyceride (1-16:1, 2-16:1) + 2 H+ | Golgi membrane | 3.1.3.-, 3.1.3.4 | LPP1 [YDR503C] | 22345606
PA phosphatase (1-16:1, 2-18:1), Golgi membrane | H2O + phosphatidate (1-16:1, 2-18:1) => phosphate + diglyceride (1-16:1, 2-18:1) + 2 H+ | Golgi membrane | 3.1.3.-, 3.1.3.4 | LPP1 [YDR503C] | 22345606
PA phosphatase (1-18:0, 2-16:1), Golgi membrane | H2O + phosphatidate (1-18:0, 2-16:1) => phosphate + diglyceride (1-18:0, 2-16:1) + 2 H+ | Golgi membrane | 3.1.3.-, 3.1.3.4 | LPP1 [YDR503C] | 22345606
PA phosphatase (1-18:0, 2-18:1), Golgi membrane | H2O + phosphatidate (1-18:0, 2-18:1) => phosphate + diglyceride (1-18:0, 2-18:1) + 2 H+ | Golgi membrane | 3.1.3.-, 3.1.3.4 | LPP1 [YDR503C] | 22345606
PA phosphatase (1-18:1, 2-16:1), Golgi membrane | H2O + phosphatidate (1-18:1, 2-16:1) => phosphate + diglyceride (1-18:1, 2-16:1) + 2 H+ | Golgi membrane | 3.1.3.-, 3.1.3.4 | LPP1 [YDR503C] | 22345606
PA phosphatase (1-18:1, 2-18:1), Golgi membrane | H2O + phosphatidate (1-18:1, 2-18:1) => phosphate + diglyceride (1-18:1, 2-18:1) + 2 H+ | Golgi membrane | 3.1.3.-, 3.1.3.4 | LPP1 [YDR503C] | 22345606
DGPP phosphatase (1-16:0, 2-16:1), Golgi membrane | H2O + 1,2-diacylglycerol 3-diphosphate (1-16:0, 2-16:1) => phosphatidate (1-16:0, 2-16:1) + phosphate + 2 H+ | Golgi membrane | 3.1.3.-, 3.1.3.4 | LPP1 [YDR503C] | 22345606
PA kinase (1-16:0, 2-16:1), Golgi membrane | phosphatidate (1-16:0, 2-16:1) + H+ + ATP <=> ADP + 1,2-diacylglycerol 3-diphosphate (1-16:0, 2-16:1) | Golgi membrane | - | - | -
DGPP phosphatase (1-16:1, 2-16:1), Golgi membrane | H2O + 1,2-diacylglycerol 3-diphosphate (1-16:1, 2-16:1) => phosphate + phosphatidate (1-16:1, 2-16:1) + 2 H+ | Golgi membrane | 3.1.3.-, 3.1.3.4 | LPP1 [YDR503C] | 22345606
PA kinase (1-16:1, 2-16:1), Golgi membrane | phosphatidate (1-16:1, 2-16:1) + H+ + ATP <=> ADP + 1,2-diacylglycerol 3-diphosphate (1-16:1, 2-16:1) | Golgi membrane | - | - | -
DGPP phosphatase (1-18:0, 2-16:1), Golgi membrane | H2O + 1,2-diacylglycerol 3-diphosphate (1-18:0, 2-16:1) => phosphate + phosphatidate (1-18:0, 2-16:1) + 2 H+ | Golgi membrane | 3.1.3.-, 3.1.3.4 | LPP1 [YDR503C] | 22345606
PA kinase (1-18:0, 2-16:1), Golgi membrane | phosphatidate (1-18:0, 2-16:1) + H+ + ATP <=> ADP + 1,2-diacylglycerol 3-diphosphate (1-18:0, 2-16:1) | Golgi membrane | - | - | -
DGPP phosphatase (1-18:1, 2-16:1), Golgi membrane | H2O + 1,2-diacylglycerol 3-diphosphate (1-18:1, 2-16:1) => phosphate + phosphatidate (1-18:1, 2-16:1) + 2 H+ | Golgi membrane | 3.1.3.-, 3.1.3.4 | LPP1 [YDR503C] | 22345606
PA kinase (1-18:1, 2-16:1), Golgi membrane | phosphatidate (1-18:1, 2-16:1) + H+ + ATP <=> ADP + 1,2-diacylglycerol 3-diphosphate (1-18:1, 2-16:1) | Golgi membrane | - | - | -
DGPP phosphatase (1-16:0, 2-18:1), Golgi membrane | H2O + 1,2-diacylglycerol 3-diphosphate (1-16:0, 2-18:1) => phosphate + phosphatidate (1-16:0, 2-18:1) + 2 H+ | Golgi membrane | 3.1.3.-, 3.1.3.4 | LPP1 [YDR503C] | 22345606
PA kinase (1-16:0, 2-18:1), Golgi membrane | phosphatidate (1-16:0, 2-18:1) + H+ + ATP <=> ADP + 1,2-diacylglycerol 3-diphosphate (1-16:0, 2-18:1) | Golgi membrane | - | - | -
DGPP phosphatase (1-16:1, 2-18:1), Golgi membrane | H2O + 1,2-diacylglycerol 3-diphosphate (1-16:1, 2-18:1) => phosphate + phosphatidate (1-16:1, 2-18:1) + 2 H+ | Golgi membrane | 3.1.3.-, 3.1.3.4 | LPP1 [YDR503C] | 22345606
PA kinase (1-16:1, 2-18:1), Golgi membrane | phosphatidate (1-16:1, 2-18:1) + H+ + ATP <=> ADP + 1,2-diacylglycerol 3-diphosphate (1-16:1, 2-18:1) | Golgi membrane | - | - | -
DGPP phosphatase (1-18:0, 2-18:1), Golgi membrane | H2O + 1,2-diacylglycerol 3-diphosphate (1-18:0, 2-18:1) => phosphate + phosphatidate (1-18:0, 2-18:1) + 2 H+ | Golgi membrane | 3.1.3.-, 3.1.3.4 | LPP1 [YDR503C] | 22345606
PA kinase (1-18:0, 2-18:1), Golgi membrane | phosphatidate (1-18:0, 2-18:1) + H+ + ATP <=> ADP + 1,2-diacylglycerol 3-diphosphate (1-18:0, 2-18:1) | Golgi membrane | - | - | -
DGPP phosphatase (1-18:1, 2-18:1), Golgi membrane | H2O + 1,2-diacylglycerol 3-diphosphate (1-18:1, 2-18:1) => phosphate + phosphatidate (1-18:1, 2-18:1) + 2 H+ | Golgi membrane | 3.1.3.-, 3.1.3.4 | LPP1 [YDR503C] | 22345606
PA kinase (1-18:1, 2-18:1), Golgi membrane | phosphatidate (1-18:1, 2-18:1) + H+ + ATP <=> ADP + 1,2-diacylglycerol 3-diphosphate (1-18:1, 2-18:1) | Golgi membrane | - | - | -

Subsystem: Glycerolipid metabolism